Fatty acid elongation in Lachnospiraceae bacterium 10-1
Subsystem of 1235800.0 (lanl/friendlyNets), a genome-scale metabolic model of Lachnospiraceae bacterium 10-1. It holds 6 reactions and 1 gene.
The model file names no subsystems; reactions are grouped by the subsystem or pathway that their identifiers have in BiGG, VMH, KEGG or MetaCyc, so a group may be only a fragment of its pathway.

reaction | equation | compartment | EC | gene rule | PMID
rxn03248_c0: Hexanoyl-CoA:acetyl-CoA C-acyltransferase | Hexanoyl-CoA + Acetyl-CoA ⇌ 3-Oxooctanoyl-CoA + CoA | cytosol | 2.3.1.16 | EOS77152.1 | -
rxn02680_c0: Octanoyl-CoA:acetyl-CoA C-acyltransferase | Octanoyl-CoA + Acetyl-CoA ⇌ 3-Oxodecanoyl-CoA + CoA | cytosol | 2.3.1.16 | EOS77152.1 or EOS77152.1 | -
rxn02804_c0: myristoyl-CoA:acetylCoA C-myristoyltransferase | Myristoyl-CoA + Acetyl-CoA ⇌ 3-Oxopalmitoyl-CoA + CoA | cytosol | 2.3.1.155, 2.3.1.16 | EOS77152.1 | -
rxn03243_c0: Decanoyl-CoA:acetyl-CoA C-acyltransferase | Decanoyl-CoA + Acetyl-CoA ⇌ 3-Oxododecanoyl-CoA + CoA | cytosol | 2.3.1.16 | EOS77152.1 or EOS77152.1 | -
rxn00874_c0: butanoyl-CoA:acetyl-CoA C-butanoyltransferase | Butyryl-CoA + Acetyl-CoA ⇌ 3-Oxohexanoyl-CoA + CoA | cytosol | 2.3.1.16, 2.3.1.9 | EOS77152.1 or EOS77152.1 | -
rxn06510_c0: Lauroyl-CoA:acetyl-CoA C-acyltransferase | Lauroyl-CoA + Acetyl-CoA ⇌ 3-Oxotetradecanoyl-CoA + CoA | cytosol | 2.3.1.16 | EOS77152.1 or EOS77152.1 | -